Beta-alanine metabolism in Salmonella enterica subsp enterica serovar Enteritidis str CDC 2010K 1445
Subsystem of AGORA2 Salmonella enterica subsp enterica serovar Enteritidis str CDC 2010K 1445, a genome-scale metabolic model of Salmonella enterica subsp enterica serovar Enteritidis str CDC 2010K 1445, version 2.01. It holds 4 reactions and 3 genes.

1. Aminobutyraldehyde Dehydrogenase, EC 1.2.1.-, 1.2.1.19, 1.2.1.3
   4-Aminobutanal + H2O + NAD+ -> 4-Aminobutanoate + 2 H+ + NADH  (cytosol)
   Genes: SEEE1445_RS29785 or SEEE1445_RS35555
   Rhea 19108; KEGG R02549; MetaNetX MNXR95191

2. 4-Aminobutyraldehyde:nad[c]+ oxidoreductase, EC 1.2.1.3
   4-Aminobutanal + H2O + NADP+ <-> 4-Aminobutanoate + 2 H+ + NADPH  (cytosol)
   Genes: SEEE1445_RS29785
   MetaNetX MNXR14923

3. Aspartate 1-Decarboxylase, EC 4.1.1.11, 4.1.1.15
   L-aspartate + H+ -> beta-alanine + CO2  (cytosol)
   Genes: 886717.3.3279.peg
   Rhea 19500; KEGG R00489; MetaNetX MNXR96077

4. Beta-Aminopropion Aldehyde:NAD+ Oxidoreductase
   beta-Aminopropion aldehyde + H2O + NAD+ -> beta-alanine + 2 H+ + NADH  (cytosol)
   Genes: SEEE1445_RS29785
   MetaNetX MNXR95891